# ABC transporters - Caballeronia sp. NK8
KEGG pathway cabk02010
Organism: Caballeronia sp. NK8 (Prokaryotes > Bacteria > Betaproteobacteria > Caballeronia)
Genes are placed on KEGG's reference pathway by orthology. The organism may not use every step.
Class: Environmental Information Processing > Membrane transport

The ATP-binding cassette (ABC) transporters form one of the largest known protein families, and are widespread in bacteria, archaea, and eukaryotes. They couple ATP hydrolysis to active transport of a wide variety of substrates such as ions, sugars, lipids, sterols, peptides, proteins, and drugs. The structure of a prokaryotic ABC transporter usually consists of three components; typically two integral membrane proteins each having six transmembrane segments, two peripheral proteins that bind and hydrolyze ATP, and a periplasmic (or lipoprotein) substrate-binding protein. Many of the genes for the three components form operons as in fact observed in many bacterial and archaeal genomes. On the other hand, in a typical eukaryotic ABC transporter, the membrane spanning protein and the ATP-binding protein are fused, forming a multi-domain protein with the membrane-spanning domain (MSD) and the nucleotide-binding domain (NBD).

## Interactions and regulation (reference wiring, genes placed by orthology)
  Sulfate/Thiosulfate is linked to the complex of NK8_13350 [cysA] + cysW + cysT + NK8_39590 [cysP] (relation type not given).
  Orthophosphate is linked to the complex of pstB + pstA + pstC + pstS (relation type not given).
  L-Lysine/L-Arginine/L-Ornithine is linked to the complex of NK8_10500 [argT] group (NK8_10500 [argT], NK8_29940 [argT], NK8_32440 [argT], NK8_33240 [argT], NK8_37350 [argT], NK8_38920 [argT], NK8_43940 [argT], NK8_43970 [argT], NK8_47310 [argT], NK8_80350 [argT]) + hisQ + NK8_08010 [hisM]/NK8_10410 [hisM] + NK8_08000 [hisP]/NK8_10420 [hisP] (relation type not given).
  Orthophosphoric monoester is linked to the complex of phnC + phnE + phnD (relation type not given).
  L-Histidine is linked to the complex of NK8_08000 [hisP]/NK8_10420 [hisP] + hisQ + NK8_08010 [hisM]/NK8_10410 [hisM] (relation type not given).
  Lipopolysaccharide is linked to the complex of NK8_21870 [wzt]/NK8_21910 [wzt] + NK8_21900 [wzm]/NK8_22230 [wzm] (relation type not given).
  Taurine is linked to the complex of NK8_64920 [tauB] + NK8_64930 [tauC] + tauA (relation type not given).
  Alkanesulfonate is linked to the complex of NK8_16240 [ssuB] group (NK8_16240 [ssuB], NK8_39660 [ssuB], NK8_40760 [ssuB], NK8_51950 [ssuB], NK8_62470 [ssuB], NK8_62610 [ssuB], NK8_63770 [ssuB], NK8_75970 [ssuB], NK8_78090 [ssuB], NK8_78930 [ssuB]) + ssuC group (ssuC, NK8_16230 [ssuC], NK8_39650 [ssuC], NK8_40750 [ssuC], NK8_51940 [ssuC], NK8_62620 [ssuC], NK8_62630 [ssuC], NK8_63780 [ssuC], NK8_75980 [ssuC], NK8_78080 [ssuC], NK8_78940 [ssuC]) + NK8_16250 [ssuA] group (NK8_16250 [ssuA], NK8_39640 [ssuA], NK8_40770 [ssuA], NK8_51960 [ssuA], NK8_55880 [ssuA], NK8_55910 [ssuA], NK8_62640 [ssuA], NK8_63710 [ssuA], NK8_63790 [ssuA], NK8_75960 [ssuA], NK8_76010 [ssuA], NK8_77300 [ssuA], NK8_78100 [ssuA], NK8_78920 [ssuA], NK8_78960 [ssuA]) (relation type not given).
  L-Glutamate/L-Aspartate is linked to the complex of NK8_03120 [gltL]/NK8_45170 [gltL] + NK8_03100 [gltJ]/NK8_72350 [gltJ] + gltK/NK8_72340 [gltK] + NK8_03090 [gltI]/NK8_04350 [gltI]/NK8_72360 [gltI] (relation type not given).
  Lipo-oligosaccharide is linked to the complex of nodI + NK8_13260 [nodJ] (relation type not given).
  Fe3+ is linked to the complex of NK8_64450 [afuC] + NK8_64460 [afuB] + NK8_60960 [afuA] (relation type not given).
  Molybdate is linked to the complex of modC + modB + modA group (modA, NK8_04750 [modA], NK8_49440 [modA], NK8_62520 [modA], NK8_66800 [modA]) (relation type not given).
  L-Cystine is linked to the complex of NK8_16520 [tcyB] + NK8_16510 [tcyA] (relation type not given).
  L-Amino acid is linked to NK8_67710 [aapJ]/NK8_82950 [aapJ] (relation type not given).
  Lipoprotein is linked to the complex of lolD + NK8_18400 [lolC_E_F] (relation type not given).
  Putrescine is linked to the complex of NK8_13720 [potI] + potA + NK8_13690 [potF] + NK8_13710 [potH] (relation type not given).
  2-Aminoethylphosphonate is linked to the complex of phnV + phnT + phnS + NK8_32230 [phnU] (relation type not given).
  Lipopolysaccharide is linked to the complex of lptB + lptG + lptF (relation type not given).
  Maltose/Maltodextrin is linked to ugpC/NK8_38460 [msmX] (relation type not given).
  Betaine/Choline/L-Proline is linked to the complex of NK8_29430 [proV]/NK8_58940 [proV] + choW/NK8_58930 [proW] + NK8_29460 [proX] group (NK8_29460 [proX], NK8_29740 [proX], NK8_29780 [proX], NK8_29830 [proX], NK8_49660 [proX], NK8_58920 [proX]) (relation type not given).
  Betaine/Choline/L-Proline is linked to the complex of NK8_55050 [opuA] + NK8_55040 [opuBD]/NK8_55060 [opuBD] + NK8_55030 [opuC] (relation type not given).
  Galactose oligosaccharide/Cyclomaltodextrin/Maltodextrin is linked to ugpC/NK8_38460 [msmX] (relation type not given).
  L-Valine/L-Leucine/L-Isoleucine is linked to the complex of NK8_06300 [livF] group (NK8_06300 [livF], NK8_18990 [livF], NK8_27810 [livF], NK8_27890 [livF], NK8_36590 [livF], NK8_39110 [livF], NK8_46350 [livF], NK8_60140 [livF], NK8_69390 [livF], NK8_76290 [livF], NK8_77860 [livF]) + NK8_19010 [livG] group (NK8_19010 [livG], NK8_27820 [livG], NK8_36600 [livG], NK8_69380 [livG], NK8_06290 [livG], NK8_19000 [livG], NK8_27900 [livG], NK8_39120 [livG], NK8_46360 [livG], NK8_60150 [livG], NK8_76300 [livG], NK8_77850 [livG]) + NK8_39130 [livH] group (NK8_39130 [livH], NK8_76310 [livH], NK8_06280 [livM], NK8_19010 [livG], NK8_27820 [livG], NK8_27860 [livM], NK8_36600 [livG], NK8_60160 [livM], NK8_61440 [livM], NK8_69380 [livG], NK8_77880 [livM]) + NK8_06270 [livH] group (NK8_06270 [livH], NK8_19020 [livH], NK8_27830 [livH], NK8_27870 [livH], NK8_36610 [livH], NK8_39130 [livH], NK8_60170 [livH], NK8_61450 [livH], NK8_76310 [livH], NK8_77870 [livH]) + NK8_01500 [livK] group (NK8_01500 [livK], NK8_06260 [livK], NK8_06420 [livK], NK8_17770 [livK], NK8_27600 [livK], NK8_27840 [livK], NK8_27850 [livK], NK8_27880 [livK], NK8_28680 [livK], NK8_29970 [livK], NK8_36620 [livK], NK8_39100 [livK], NK8_45110 [livK], NK8_50100 [livK], NK8_54590 [livK], NK8_57160 [livK], NK8_60180 [livK], NK8_61460 [livK], NK8_69360 [livK], NK8_76280 [livK], NK8_77830 [livK], NK8_81180 [livK]) (relation type not given).
  Melibiose/Raffinose/Isomaltotriose is linked to ugpC/NK8_38460 [msmX] (relation type not given).
  Mannitol/D-Sorbitol is linked to the complex of ugpC/NK8_38460 [msmX] + NK8_05730 [smoG] + NK8_05720 [smoF] + NK8_05710 [smoE] (relation type not given).
  D-Methionine is linked to the complex of NK8_20690 [metN] + NK8_20680 [metI] + NK8_02130 [metQ] group (NK8_02130 [metQ], NK8_20670 [metQ], NK8_57940 [metQ], NK8_62500 [metQ]) (relation type not given).
  Urea is linked to the complex of urtE/NK8_50120 [urtE] + urtD/NK8_50130 [urtD] + urtC/NK8_50140 [urtC] + urtB/NK8_50150 [urtB] + urtA/NK8_50160 [urtA] (relation type not given).
  Sucrose/Maltose/alpha,alpha-Trehalose is linked to ugpC/NK8_38460 [msmX] (relation type not given).
  Oligopeptide is linked to the complex of oppF + NK8_37230 [oppD]/NK8_56010 [oppD] + NK8_37240 [oppC] + oppB + NK8_37260 [oppA] (relation type not given).
  Dipeptide/Heme/5-Aminolevulinate is linked to the complex of NK8_26900 [dppF] + NK8_26910 [dppD] + NK8_26920 [dppC] + NK8_26930 [dppB] + NK8_00960 [dppA]/NK8_26940 [dppA]/NK8_53000 [dppA] (relation type not given).
  alpha,alpha-Trehalose/Maltose is linked to ugpC (relation type not given).
  Glutathione is linked to the complex of NK8_32800 [gsiA] + gsiD + gsiC + gsiB/NK8_56040 [gsiB] (relation type not given).
  Cellobiose is linked to ugpC/NK8_38460 [msmX] (relation type not given).
  alpha-1,5-L-Arabinobiose/alpha-1,5-L-Arabinotriose/alpha-1,5-L-Arabinotetraose is linked to ugpC/NK8_38460 [msmX] (relation type not given).
  Chitobiose is linked to ugpC/NK8_38460 [msmX] (relation type not given).
  Phospholipid is linked to the complex of NK8_01620 [mlaF]/NK8_25170 [mlaF] + mlaE/NK8_01610 [mlaE] + NK8_25130 [mlaC]/NK8_42220 [mlaC] + mlaD/NK8_01630 [mlaD] + NK8_25120 [mlaB] (relation type not given).
  Fe(III)hydroxamate is linked to the complex of NK8_61920 [fhuD] + fhuB + NK8_61950 [fhuC] (relation type not given).
  D-Glucose/D-Mannose is linked to the complex of ugpC/NK8_38460 [msmX] + NK8_07920 [gtsC] + NK8_07930 [gtsB] + NK8_07940 [gtsA]/NK8_48340 [gtsA] (relation type not given).
  Adenosine/Inosine/Uridine is linked to the complex of NK8_12060 [bmpA]/NK8_46950 [bmpA] + NK8_12050 [nupC]/NK8_46920 [nupC] + NK8_12030 [nupA]/NK8_46940 [nupA] + NK8_12040 [nupB]/NK8_46930 [nupB] (relation type not given).
  L-Arabinose is linked to the complex of araG + araH + NK8_23530 [araF] (relation type not given).
  D-Xylose is linked to the complex of NK8_57040 [xylG] + NK8_57050 [xylH] + NK8_57030 [xylF] (relation type not given).
  AI-2/D-Ribose/D-Xylose is linked to the complex of NK8_14380 [rbsA] group (NK8_14380 [rbsA], NK8_30030 [rbsA], NK8_32330 [rbsA], NK8_40550 [rbsA], NK8_49020 [rbsA], NK8_50850 [rbsA], NK8_52940 [rbsA], NK8_59310 [rbsA], NK8_64690 [rbsA]) + NK8_14390 [rbsC] group (NK8_14390 [rbsC], NK8_30040 [rbsC], NK8_32310 [rbsC], NK8_40540 [rbsC], NK8_49010 [rbsC], NK8_49030 [rbsC], NK8_50870 [rbsC], NK8_52950 [rbsC], NK8_64700 [rbsC]) + NK8_14370 [rbsB] group (NK8_14370 [rbsB], NK8_29280 [rbsB], NK8_30050 [rbsB], NK8_32320 [rbsB], NK8_40560 [rbsB], NK8_49040 [rbsB], NK8_50860 [rbsB], NK8_52930 [rbsB], NK8_59300 [rbsB], NK8_64650 [rbsB], NK8_64710 [rbsB]) (relation type not given).
  D-Galactofuranose is linked to the complex of NK8_61310 [ytfQ]/NK8_79870 [ytfQ] + NK8_61320 [ytfR]/NK8_79880 [ytfR] + yjfF group (yjfF, NK8_61330 [ytfT], NK8_61340 [ytfT], NK8_79890 [ytfT]) (relation type not given).
  D-Rhamnose is linked to the complex of NK8_34440 [rhaT] + NK8_34460 [rhaQ] + NK8_34450 [rhaP] + rhaS (relation type not given).
  sn-Glycerol 3-phosphate is linked to the complex of NK8_25300 [ugpC] + ugpE + ugpA + ugpB (relation type not given).
  Glycerol is linked to the complex of NK8_45990 [glpS] + NK8_46020 [glpQ] + NK8_46010 [glpP] + NK8_46040 [glpV] + NK8_46000 [glpT] (relation type not given).

## Genes
  NK8_39590: sulfate ABC transporter substrate-binding protein [K02048]
  NK8_13320: sulfate ABC transporter substrate-binding protein [K23163]
  cysT (NK8_13330): sulfate ABC transporter permease subunit CysT [K02046]
  cysW (NK8_13340): sulfate ABC transporter permease subunit CysW [K02047]
  NK8_13350: TOBE-like domain-containing protein [K02045; EC 7.3.2.3]
  tauA (NK8_64910): taurine ABC transporter substrate-binding protein [K15551]
  NK8_64930: ABC transporter permease subunit [K15552]
  NK8_64920: ATP-binding cassette domain-containing protein [K10831; EC 7.6.2.7]
  NK8_16250: ABC transporter substrate-binding protein [K15553]
  NK8_39640: ABC transporter substrate-binding protein [K15553]
  NK8_40770: ABC transporter substrate-binding protein [K15553]
  NK8_51960: ABC transporter substrate-binding protein [K15553]
  NK8_55880: aliphatic sulfonate ABC transporter substrate-binding protein [K15553]
  NK8_55910: aliphatic sulfonate ABC transporter substrate-binding protein [K15553]
  NK8_62640: ABC transporter substrate-binding protein [K15553]
  NK8_63710: ABC transporter substrate-binding protein [K15553]
  NK8_63790: ABC transporter substrate-binding protein [K15553]
  NK8_75960: ABC transporter substrate-binding protein [K15553]
  NK8_76010: ABC transporter substrate-binding protein [K15553]
  NK8_77300: ABC transporter substrate-binding protein [K15553]
  NK8_78100: ABC transporter substrate-binding protein [K15553]
  NK8_78920: ABC transporter substrate-binding protein [K15553]
  NK8_78960: aliphatic sulfonate ABC transporter substrate-binding protein [K15553]
  NK8_16230: ABC transporter permease subunit [K15554]
  NK8_39650: ABC transporter permease subunit [K15554]
  NK8_40750: ABC transporter permease subunit [K15554]
  NK8_51940: ABC transporter permease subunit [K15554]
  ssuC (NK8_62480): aliphatic sulfonate ABC transporter permease SsuC [K15554]
  NK8_62620: ABC transporter permease subunit [K15554]
  NK8_62630: ABC transporter permease subunit [K15554]
  NK8_63780: hypothetical protein [K15554]
  NK8_75980: ABC transporter permease subunit [K15554]
  NK8_78080: ABC transporter permease subunit [K15554]
  NK8_78940: ABC transporter permease subunit [K15554]
  NK8_16240: ATP-binding cassette domain-containing protein [K15555; EC 7.6.2.14]
  NK8_39660: ABC transporter ATP-binding protein [K15555; EC 7.6.2.14]
  NK8_40760: ATP-binding cassette domain-containing protein [K15555; EC 7.6.2.14]
  NK8_51950: ABC transporter ATP-binding protein [K15555; EC 7.6.2.14]
  NK8_62470: ATP-binding cassette domain-containing protein [K15555; EC 7.6.2.14]
  NK8_62610: ABC transporter ATP-binding protein [K15555; EC 7.6.2.14]
  NK8_63770: ABC transporter ATP-binding protein [K15555; EC 7.6.2.14]
  NK8_75970: ABC transporter ATP-binding protein [K15555; EC 7.6.2.14]
  NK8_78090: ATP-binding cassette domain-containing protein [K15555; EC 7.6.2.14]
  NK8_78930: ATP-binding cassette domain-containing protein [K15555; EC 7.6.2.14]
  NK8_04750: ABC transporter substrate-binding protein [K02020]
  NK8_49440: extracellular solute-binding protein [K02020]
  modA (NK8_51310): molybdate ABC transporter substrate-binding protein [K02020]
  NK8_62520: substrate-binding domain-containing protein [K02020]
  NK8_66800: substrate-binding domain-containing protein [K02020]
  modB (NK8_51300): molybdate ABC transporter permease subunit [K02018]
  modC (NK8_51290): molybdenum ABC transporter ATP-binding protein [K02017; EC 7.3.2.5]
  NK8_60960: extracellular solute-binding protein [K02012]
  NK8_64460: ABC transporter permease subunit [K02011]
  NK8_64450: ATP-binding cassette domain-containing protein [K02010; EC 7.2.2.7]
  NK8_13690: polyamine ABC transporter substrate-binding protein [K11073]
  NK8_13720: ABC transporter permease subunit [K11074]
  NK8_13710: ABC transporter permease subunit [K11075]
  potA (NK8_13700): polyamine ABC transporter ATP-binding protein [K11076; EC 7.6.2.16]
  phnS (NK8_32210): 2-aminoethylphosphonate ABC transporter substrate-binding protein [K11081]
  phnV (NK8_32240): 2-aminoethylphosphonate ABC transport system, membrane component PhnV [K11082]
  NK8_32230: 2-aminoethylphosphonate ABC transporter permease subunit [K11083]
  phnT (NK8_32220): 2-aminoethylphosphonate ABC transport system ATP-binding subunit PhnT [K11084]
  NK8_29460: choline ABC transporter substrate-binding protein [K02002]
  NK8_29740: glycine betaine ABC transporter substrate-binding protein [K02002]
  NK8_29780: choline ABC transporter substrate-binding protein [K02002]
  NK8_29830: choline ABC transporter substrate-binding protein [K02002]
  NK8_49660: glycine betaine ABC transporter substrate-binding protein [K02002]
  NK8_58920: glycine betaine ABC transporter substrate-binding protein [K02002]
  choW (NK8_29440): choline ABC transporter permease subunit [K02001]
  NK8_58930: proline/glycine betaine ABC transporter permease [K02001]
  NK8_29430: betaine/proline/choline family ABC transporter ATP-binding protein [K02000; EC 7.6.2.9]
  NK8_58940: betaine/proline/choline family ABC transporter ATP-binding protein [K02000; EC 7.6.2.9]
  NK8_55030: glycine betaine ABC transporter substrate-binding protein [K05845]
  NK8_55040: ABC transporter permease subunit [K05846]
  NK8_55060: ABC transporter permease subunit [K05846]
  NK8_55050: ATP-binding cassette domain-containing protein [K05847; EC 7.6.2.9]
  ugpC (NK8_05750): sn-glycerol-3-phosphate ABC transporter ATP-binding protein UgpC [K10111; EC 7.5.2.-]
  ugpC (NK8_57900): sn-glycerol-3-phosphate ABC transporter ATP-binding protein UgpC [K10111; EC 7.5.2.-]
  ugpC (NK8_61050): sn-glycerol-3-phosphate ABC transporter ATP-binding protein UgpC [K10111; EC 7.5.2.-]
  ugpC (NK8_07910): sn-glycerol-3-phosphate ABC transporter ATP-binding protein UgpC [K10112; EC 7.5.2.-]
  NK8_38460: ABC transporter ATP-binding protein [K10112; EC 7.5.2.-]
  NK8_05710: extracellular solute-binding protein [K10227]
  NK8_05720: ABC transporter permease subunit [K10228]
  NK8_05730: carbohydrate ABC transporter permease [K10229]
  NK8_47790: sugar-binding protein [K10546]
  NK8_66370: sugar ABC transporter substrate-binding protein [K10546]
  NK8_47770: sugar ABC transporter permease [K10547]
  NK8_66350: sugar ABC transporter permease [K10547]
  NK8_47780: ATP-binding cassette domain-containing protein [K10548; EC 7.5.2.-]
  NK8_66360: sugar ABC transporter ATP-binding protein [K10548; EC 7.5.2.-]
  NK8_25130: ABC transporter substrate-binding protein [K07323]
  NK8_42220: ABC transporter substrate-binding protein [K07323]
  NK8_01630: MCE family protein [K02067]
  mlaD (NK8_25150): outer membrane lipid asymmetry maintenance protein MlaD [K02067]
  NK8_01610: MlaE family lipid ABC transporter permease subunit [K02066]
  mlaE (NK8_25160): lipid asymmetry maintenance ABC transporter permease subunit MlaE [K02066]
  NK8_25120: STAS domain-containing protein [K07122]
  NK8_01620: ATP-binding cassette domain-containing protein [K02065]
  NK8_25170: ATP-binding cassette domain-containing protein [K02065]
  NK8_12060: BMP family ABC transporter substrate-binding protein [K07335]
  NK8_46950: BMP family ABC transporter substrate-binding protein [K07335]
  NK8_12040: ABC transporter permease [K23535]
  NK8_46930: ABC transporter permease [K23535]
  NK8_12050: ABC transporter permease [K23536]
  NK8_46920: ABC transporter permease [K23536]
  NK8_12030: ATP-binding cassette domain-containing protein [K23537]
  NK8_46940: ATP-binding cassette domain-containing protein [K23537]
  NK8_07940: extracellular solute-binding protein [K17315]
  NK8_48340: extracellular solute-binding protein [K17315]
  NK8_07930: sugar ABC transporter permease [K17316]
  NK8_07920: carbohydrate ABC transporter permease [K17317]
  NK8_14370: substrate-binding domain-containing protein [K10439]
  NK8_29280: substrate-binding domain-containing protein [K10439]
  NK8_30050: substrate-binding domain-containing protein [K10439]
  NK8_32320: substrate-binding domain-containing protein [K10439]
  NK8_40560: ABC transporter substrate-binding protein [K10439]
  NK8_49040: substrate-binding domain-containing protein [K10439]
  NK8_50860: substrate-binding domain-containing protein [K10439]
  NK8_52930: sugar ABC transporter substrate-binding protein [K10439]
  NK8_59300: substrate-binding domain-containing protein [K10439]
  NK8_64650: substrate-binding domain-containing protein [K10439]
  NK8_64710: substrate-binding domain-containing protein [K10439]
  NK8_14390: ABC transporter permease [K10440]
  NK8_30040: ABC transporter permease [K10440]
  NK8_32310: ABC transporter permease [K10440]
  NK8_40540: ABC transporter permease [K10440]
  NK8_49010: ABC transporter permease [K10440]
  NK8_49030: ABC transporter permease [K10440]
  NK8_50870: ABC transporter permease [K10440]
  NK8_52950: ABC transporter permease [K10440]
  NK8_64700: ribose ABC transporter permease [K10440]
  NK8_14380: ATP-binding cassette domain-containing protein [K10441; EC 7.5.2.7]
  NK8_30030: ATP-binding cassette domain-containing protein [K10441; EC 7.5.2.7]
  NK8_32330: ATP-binding cassette domain-containing protein [K10441; EC 7.5.2.7]
  NK8_40550: ATP-binding cassette domain-containing protein [K10441; EC 7.5.2.7]
  NK8_49020: ATP-binding cassette domain-containing protein [K10441; EC 7.5.2.7]
  NK8_50850: ATP-binding cassette domain-containing protein [K10441; EC 7.5.2.7]
  NK8_52940: sugar ABC transporter ATP-binding protein [K10441; EC 7.5.2.7]
  NK8_59310: ATP-binding cassette domain-containing protein [K10441; EC 7.5.2.7]
  NK8_64690: sugar ABC transporter ATP-binding protein [K10441; EC 7.5.2.7]
  NK8_23530: substrate-binding domain-containing protein [K10537]
  araH (NK8_23510): L-arabinose ABC transporter permease AraH [K10538]
  araG (NK8_23520): L-arabinose ABC transporter ATP-binding protein AraG [K10539; EC 7.5.2.12]
  NK8_61310: substrate-binding domain-containing protein [K23508]
  NK8_79870: ABC transporter substrate-binding protein [K23508]
  NK8_61330: ABC transporter permease [K23509]
  NK8_61340: ABC transporter permease [K23509]
  NK8_79890: ABC transporter permease [K23509]
  yjfF (NK8_79900): sugar ABC transporter permease YjfF [K23509]
  NK8_61320: sugar ABC transporter ATP-binding protein [K10820; EC 7.5.2.9]
  NK8_79880: ATP-binding cassette domain-containing protein [K10820; EC 7.5.2.9]
  NK8_57030: sugar ABC transporter substrate-binding protein [K10543]
  NK8_57050: sugar ABC transporter permease [K10544]
  NK8_57040: sugar ABC transporter ATP-binding protein [K10545; EC 7.5.2.10]
  rhaS (NK8_34470): rhamnose ABC transporter substrate-binding protein [K10559]
  NK8_34450: ABC transporter permease [K10560]
  NK8_34460: ABC transporter permease [K10561]
  NK8_34440: ATP-binding cassette domain-containing protein [K10562; EC 7.5.2.-]
  NK8_46040: extracellular solute-binding protein [K17321]
  NK8_46010: ABC transporter permease subunit [K17322]
  NK8_46020: ABC transporter permease subunit [K17323]
  NK8_45990: ATP-binding cassette domain-containing protein [K17324]
  NK8_46000: ATP-binding cassette domain-containing protein [K17325]
  ugpB (NK8_25330): sn-glycerol-3-phosphate ABC transporter substrate-binding protein UgpB [K05813]
  ugpA (NK8_25320): sn-glycerol-3-phosphate ABC transporter permease UgpA [K05814]
  ugpE (NK8_25310): sn-glycerol-3-phosphate ABC transporter permease UgpE [K05815]
  NK8_25300: sn-glycerol-3-phosphate import ATP-binding protein UgpC [K05816; EC 7.6.2.10]
  pstS (NK8_19410): phosphate ABC transporter substrate-binding protein PstS [K02040]
  pstS (NK8_47740): phosphate ABC transporter substrate-binding protein PstS [K02040]
  pstC (NK8_19400): phosphate ABC transporter permease PstC [K02037]
  pstA (NK8_19390): phosphate ABC transporter permease PstA [K02038]
  pstB (NK8_19380): phosphate ABC transporter ATP-binding protein PstB [K02036; EC 7.3.2.1]
  phnD (NK8_41110): phosphonate ABC transporter substrate-binding protein [K02044]
  phnE (NK8_41100): phosphonate ABC transporter, permease protein PhnE [K02042]
  phnC (NK8_41120): phosphonate ABC transporter ATP-binding protein [K02041; EC 7.3.2.2]
  NK8_10500: transporter substrate-binding domain-containing protein [K10013]
  NK8_29940: ABC transporter substrate-binding protein [K10013]
  NK8_32440: ABC transporter substrate-binding protein [K10013]
  NK8_33240: transporter substrate-binding domain-containing protein [K10013]
  NK8_37350: transporter substrate-binding domain-containing protein [K10013]
  NK8_38920: transporter substrate-binding domain-containing protein [K10013]
  NK8_43940: transporter substrate-binding domain-containing protein [K10013]
  NK8_43970: transporter substrate-binding domain-containing protein [K10013]
  NK8_47310: transporter substrate-binding domain-containing protein [K10013]
  NK8_80350: transporter substrate-binding domain-containing protein [K10013]
  NK8_08010: histidine ABC transporter permease HisM [K10015]
  NK8_10410: histidine ABC transporter permease HisM [K10015]
  hisQ (NK8_08020): histidine ABC transporter permease HisQ [K10016]
  hisQ (NK8_10400): histidine ABC transporter permease HisQ [K10016]
  NK8_08000: ATP-binding cassette domain-containing protein [K10017; EC 7.4.2.1]
  NK8_10420: ATP-binding cassette domain-containing protein [K10017; EC 7.4.2.1]
  NK8_03090: glutamate/aspartate ABC transporter substrate-binding protein [K10001]
  NK8_04350: glutamate/aspartate ABC transporter substrate-binding protein [K10001]
  NK8_72360: amino acid ABC transporter substrate-binding protein [K10001]
  gltK (NK8_03110): glutamate/aspartate ABC transporter permease GltK [K10002]
  NK8_72340: amino acid ABC transporter permease [K10002]
  NK8_03100: ABC transporter permease subunit [K10003]
  NK8_72350: amino acid ABC transporter permease [K10003]
  NK8_03120: ATP-binding cassette domain-containing protein [K10004; EC 7.4.2.1]
  NK8_45170: ATP-binding cassette domain-containing protein [K10004; EC 7.4.2.1]
  NK8_67710: amino acid ABC transporter substrate-binding protein [K09969]
  NK8_82950: amino acid ABC transporter substrate-binding protein [K09969]
  NK8_16510: transporter substrate-binding domain-containing protein [K02424]
  NK8_16520: ABC transporter permease subunit [K10009]
  NK8_01500: ABC transporter substrate-binding protein [K01999]
  NK8_06260: branched-chain amino acid ABC transporter substrate-binding protein [K01999]
  NK8_06420: ABC transporter substrate-binding protein [K01999]
  NK8_17770: ABC transporter substrate-binding protein [K01999]
  NK8_27600: ABC transporter substrate-binding protein [K01999]
  NK8_27840: ABC transporter substrate-binding protein [K01999]
  NK8_27850: ABC transporter substrate-binding protein [K01999]
  NK8_27880: ABC transporter substrate-binding protein [K01999]
  NK8_28680: branched-chain amino acid ABC transporter substrate-binding protein [K01999]
  NK8_29970: ABC transporter substrate-binding protein [K01999]
  NK8_36620: ABC transporter substrate-binding protein [K01999]
  NK8_39100: ABC transporter substrate-binding protein [K01999]
  NK8_45110: ABC transporter substrate-binding protein [K01999]
  NK8_50100: transporter substrate-binding protein [K01999]
  NK8_54590: ABC transporter substrate-binding protein [K01999]
  NK8_57160: branched-chain amino acid ABC transporter substrate-binding protein [K01999]
  NK8_60180: ABC transporter substrate-binding protein [K01999]
  NK8_61460: ABC transporter substrate-binding protein [K01999]
  NK8_69360: ABC transporter substrate-binding protein [K01999]
  NK8_76280: ABC transporter substrate-binding protein [K01999]
  NK8_77830: ABC transporter substrate-binding protein [K01999]
  NK8_81180: ABC transporter substrate-binding protein [K01999]
  NK8_06270: branched-chain amino acid ABC transporter permease [K01997]
  NK8_19020: branched-chain amino acid ABC transporter permease [K01997]
  NK8_27830: branched-chain amino acid ABC transporter permease [K01997]
  NK8_27870: branched-chain amino acid ABC transporter permease [K01997]
  NK8_36610: branched-chain amino acid ABC transporter permease [K01997]
  NK8_39130: ABC transporter permease [K01997, K01998]
  NK8_60170: branched-chain amino acid ABC transporter permease [K01997]
  NK8_61450: branched-chain amino acid ABC transporter permease [K01997]
  NK8_76310: ABC transporter permease [K01997, K01998]
  NK8_77870: branched-chain amino acid ABC transporter permease [K01997]
  NK8_06280: ABC transporter ATP-binding protein [K01998]
  NK8_19010: branched-chain amino acid ABC transporter permease [K01995, K01998]
  NK8_27820: branched-chain amino acid ABC transporter ATP-binding protein/permease [K01995, K01998]
  NK8_27860: branched-chain amino acid ABC transporter permease [K01998]
  NK8_36600: ATP-binding cassette domain-containing protein [K01995, K01998]
  NK8_60160: branched-chain amino acid ABC transporter permease [K01998]
  NK8_61440: branched-chain amino acid ABC transporter permease [K01998]
  NK8_69380: branched-chain amino acid ABC transporter ATP-binding protein/permease [K01995, K01998]
  NK8_77880: branched-chain amino acid ABC transporter permease [K01998]
  NK8_06290: ABC transporter ATP-binding protein [K01995]
  NK8_19000: ATP-binding cassette domain-containing protein [K01995]
  NK8_27900: ABC transporter ATP-binding protein [K01995]
  NK8_39120: ATP-binding cassette domain-containing protein [K01995]
  NK8_46360: hypothetical protein [K01995]
  NK8_60150: ATP-binding cassette domain-containing protein [K01995]
  NK8_76300: ATP-binding cassette domain-containing protein [K01995]
  NK8_77850: ATP-binding cassette domain-containing protein [K01995]
  NK8_06300: ATP-binding cassette domain-containing protein [K01996]
  NK8_18990: ATP-binding cassette domain-containing protein [K01996]
  NK8_27810: ATP-binding cassette domain-containing protein [K01996]
  NK8_27890: ATP-binding cassette domain-containing protein [K01996]
  NK8_36590: ATP-binding cassette domain-containing protein [K01996]
  NK8_39110: ABC transporter ATP-binding protein [K01996]
  NK8_46350: ATP-binding cassette domain-containing protein [K01996]
  NK8_60140: ATP-binding cassette domain-containing protein [K01996]
  NK8_69390: ABC transporter ATP-binding protein [K01996]
  NK8_76290: ATP-binding cassette domain-containing protein [K01996]
  NK8_77860: ATP-binding cassette domain-containing protein [K01996]
  NK8_02130: MetQ/NlpA family lipoprotein [K02073]
  NK8_20670: MetQ/NlpA family lipoprotein [K02073]
  NK8_57940: metal ABC transporter substrate-binding protein [K02073]
  NK8_62500: MetQ/NlpA family lipoprotein [K02073]
  NK8_20680: methionine ABC transporter permease MetI [K02072]
  NK8_20690: ATP-binding cassette domain-containing protein [K02071]
  urtA (NK8_21180): urea ABC transporter substrate-binding protein [K11959]
  NK8_50160: urea ABC transporter substrate-binding protein [K11959]
  urtB (NK8_21190): urea ABC transporter permease subunit UrtB [K11960]
  NK8_50150: branched-chain amino acid ABC transporter permease [K11960]
  urtC (NK8_21200): urea ABC transporter permease subunit UrtC [K11961]
  NK8_50140: ABC transporter permease [K11961]
  urtD (NK8_21210): urea ABC transporter ATP-binding protein UrtD [K11962]
  NK8_50130: ATP-binding cassette domain-containing protein [K11962]
  urtE (NK8_21220): urea ABC transporter ATP-binding subunit UrtE [K11963]
  NK8_50120: ATP-binding cassette domain-containing protein [K11963]
  NK8_37260: peptide ABC transporter substrate-binding protein [K15580]
  oppB (NK8_37250): oligopeptide ABC transporter permease OppB [K15581]
  NK8_37240: ABC transporter permease subunit [K15582]
  NK8_37230: ATP-binding cassette domain-containing protein [K15583]
  NK8_56010: ATP-binding cassette domain-containing protein [K15583]
  oppF (NK8_37220): murein tripeptide/oligopeptide ABC transporter ATP binding protein OppF [K10823]
  NK8_00960: ABC transporter substrate-binding protein [K12368]
  NK8_26940: ABC transporter substrate-binding protein [K12368]
  NK8_53000: ABC transporter substrate-binding protein [K12368]
  NK8_26930: ABC transporter permease subunit [K12369]
  NK8_26920: ABC transporter permease subunit [K12370]
  NK8_26910: ATP-binding cassette domain-containing protein [K12371]
  NK8_26900: dipeptide ABC transporter ATP-binding protein [K12372]
  gsiB (NK8_32810): glutathione ABC transporter substrate-binding protein GsiB [K13889]
  NK8_56040: ABC transporter substrate-binding protein [K13889]
  gsiC (NK8_32820): glutathione ABC transporter permease GsiC [K13890]
  gsiD (NK8_32830): glutathione ABC transporter permease GsiD [K13891]
  NK8_32800: dipeptide ABC transporter ATP-binding protein [K13892]
  NK8_17840: ABC transporter substrate-binding protein [K13893]
  NK8_17830: ABC transporter permease subunit [K13894]
  NK8_17820: ABC transporter permease [K13895]
  NK8_17810: dipeptide ABC transporter ATP-binding protein [K13896]
  NK8_61920: ABC transporter substrate-binding protein [K23227]
  fhuB (NK8_61940): Fe(3+)-hydroxamate ABC transporter permease FhuB [K23228]
  NK8_61950: ATP-binding cassette domain-containing protein [K10829; EC 7.2.2.16]
  NK8_21900: ABC transporter permease [K09690]
  NK8_22230: hypothetical protein [K09690]
  NK8_21870: ABC transporter ATP-binding protein [K09691; EC 7.5.2.14]
  NK8_21910: ABC transporter ATP-binding protein [K09691; EC 7.5.2.14]
  NK8_13260: ABC transporter permease [K09694]
  nodI (NK8_13270): nodulation factor ABC transporter ATP-binding protein NodI [K09695]
  NK8_18400: lipoprotein-releasing ABC transporter permease subunit [K09808]
  lolD (NK8_18390): lipoprotein-releasing ABC transporter ATP-binding protein LolD [K09810; EC 7.6.2.-]
  lptF (NK8_06520): LPS export ABC transporter permease LptF [K07091]
  lptG (NK8_06510): LPS export ABC transporter permease LptG [K11720]
  lptB (NK8_02480): LPS export ABC transporter ATP-binding protein [K06861; EC 7.5.2.5]
  msbA (NK8_09010): lipid A export permease/ATP-binding protein MsbA [K11085; EC 7.5.2.6]
  NK8_36750: cyclic nucleotide-binding domain-containing protein [K11004]
  NK8_64870: type I secretion system permease/ATPase [K11004]
  NK8_03050: ATP-binding cassette domain-containing protein [K24821]
  NK8_15480: type I secretion system permease/ATPase [K12536]
  NK8_53220: cyclic peptide export ABC transporter [K06160]
  NK8_61860: cyclic peptide export ABC transporter [K06160]
  NK8_25220: ATP-binding cassette domain-containing protein [K02471]
